MetaCyc:L-tyrosine biosynthesis II in an organism or community that the file does not name
Subsystem of Model Exported from COBRA Toolbox (emilpaulitz/PCM), a genome-scale metabolic model of an organism or community that the file does not name. It holds 7 reactions and 4 genes.

reaction | equation | compartment | EC | gene rule | PMID
L-arogenate:NADP+ oxidoreductase | Nicotinamide adenine dinucleotide phosphate + Arogenate + 0.111778 prot_G00410 → Nicotinamide adenine dinucleotide phosphate - reduced + L-Tyrosine + CO2, carbon dioxide | chloroplast | 1.3.1.78 | ATSus_1_1G24490 | -
Chorismate pyruvatemutase | Chorismate + 2.43541e-05 prot_G00690 → Prephenate | chloroplast | 5.4.99.5 | ATSus_1_3G38520 | -
Chorismate pyruvatemutase (reversible) | Prephenate + 9.46846e-05 prot_G00690 → Chorismate | chloroplast | 5.4.99.5 | ATSus_1_3G38520 | -
L-arogenate:2-oxoglutarate aminotransferase (reversible) | Aspartate + Prephenate + 0.217949 prot_Q9SIE1 → Oxaloacetate + Arogenate | chloroplast | 2.6.1.57, 2.6.1.78 | At2g22250 | -
L-arogenate:2-oxoglutarate aminotransferase | Oxaloacetate + Arogenate + 0.0283333 prot_Q9SIE1 → Aspartate + Prephenate | chloroplast | 2.6.1.57, 2.6.1.78 | At2g22250 | -
L-arogenate:2-oxoglutarate aminotransferase (reversible) | Glutamate + Prephenate + 0.1965 prot_G00542 → alpha-Ketoglutarate, 2-Oxoglutarate + Arogenate | chloroplast | 2.6.1.79 | ATSus_1_2G21910 | -
L-arogenate:2-oxoglutarate aminotransferase | alpha-Ketoglutarate, 2-Oxoglutarate + Arogenate + 0.05895 prot_G00542 → Glutamate + Prephenate | chloroplast | 2.6.1.79 | ATSus_1_2G21910 | -

Genes: ATSus_1_1G24490, ATSus_1_3G38520, At2g22250, ATSus_1_2G21910